Pathway: Metabolic pathways - Bradyrhizobium oligotrophicum (part 1 of 10)
KEGG pathway aol01100
Organism: Bradyrhizobium oligotrophicum (Prokaryotes > Bacteria > Alphaproteobacteria > Bradyrhizobium)
Genes are placed on KEGG's reference pathway by orthology. The organism may not use every step.
Class: Pathway map

Fatty acid biosynthesis, elongation (module M00083, complete in this genome):
1. Acetyl-[acyl-carrier protein] + Malonyl-[acyl-carrier protein] <=> Acetoacetyl-[acp]. Acetyl-[acyl-carrier protein] + Malonyl-[acyl-carrier protein] <=> Acetoacetyl-[acp] + CO2 + Acyl-carrier protein (R04355, EC 2.3.1.179, 2.3.1.41). Catalysed by 3-oxoacyl-[acyl-carrier-protein] synthase I: S58_00680; 3-oxoacyl-[acyl-carrier-protein] synthase II: S58_29960, S58_29970, S58_41760.
2. Acetoacetyl-[acp] <=> (3R)-3-Hydroxybutanoyl-[acyl-carrier protein]. (3R)-3-Hydroxybutanoyl-[acyl-carrier protein] + NADP+ <=> Acetoacetyl-[acp] + NADPH + H+ (R04533, EC 1.1.1.100). Catalysed by 3-oxoacyl-[acyl-carrier protein] reductase: S58_11920, S58_17460, S58_21460, S58_36270, S58_41780, S58_44340, S58_64510, S58_65420.
3. (3R)-3-Hydroxybutanoyl-[acyl-carrier protein] <=> But-2-enoyl-[acyl-carrier protein]. (3R)-3-Hydroxybutanoyl-[acyl-carrier protein] <=> But-2-enoyl-[acyl-carrier protein] + H2O (R04428, EC 4.2.1.59). Catalysed by 3-hydroxyacyl-[acyl-carrier protein] dehydratase / trans-2-decenoyl-[acyl-carrier protein] isomerase: S58_00690, S58_52340; 3-hydroxyacyl-[acyl-carrier-protein] dehydratase: S58_29980, S58_34620.
4. But-2-enoyl-[acyl-carrier protein] <=> Butyryl-[acp]. Butyryl-[acp] + NAD+ <=> But-2-enoyl-[acyl-carrier protein] + NADH + H+ (R04429, EC 1.3.1.9). Catalysed by enoyl-[acyl-carrier protein] reductase I: S58_00670, S58_53770. Alternatively: Butyryl-[acp] + NADP+ <=> But-2-enoyl-[acyl-carrier protein] + NADPH + H+ (R04430, EC 1.3.1.10). Catalysed by enoyl-[acyl-carrier protein] reductase I: S58_00670, S58_53770.
5. Butyryl-[acp] + Malonyl-[acyl-carrier protein] <=> 3-Oxohexanoyl-[acp]. Butyryl-[acp] + Malonyl-[acyl-carrier protein] <=> 3-Oxohexanoyl-[acp] + CO2 + Acyl-carrier protein (R04952, EC 2.3.1.179, 2.3.1.41). Catalysed by 3-oxoacyl-[acyl-carrier-protein] synthase I: S58_00680; 3-oxoacyl-[acyl-carrier-protein] synthase II: S58_29960, S58_29970, S58_41760.
6. 3-Oxohexanoyl-[acp] <=> (3R)-3-Hydroxyhexanoyl-[acyl-carrier protein]. (3R)-3-Hydroxyhexanoyl-[acyl-carrier protein] + NADP+ <=> 3-Oxohexanoyl-[acp] + NADPH + H+ (R04953, EC 1.1.1.100). Catalysed by 3-oxoacyl-[acyl-carrier protein] reductase: S58_11920, S58_17460, S58_21460, S58_36270, S58_41780, S58_44340, S58_64510, S58_65420.
7. (3R)-3-Hydroxyhexanoyl-[acyl-carrier protein] <=> trans-Hex-2-enoyl-[acp]. (3R)-3-Hydroxyhexanoyl-[acyl-carrier protein] <=> trans-Hex-2-enoyl-[acp] + H2O (R04954, EC 4.2.1.59). Catalysed by 3-hydroxyacyl-[acyl-carrier protein] dehydratase / trans-2-decenoyl-[acyl-carrier protein] isomerase: S58_00690, S58_52340; 3-hydroxyacyl-[acyl-carrier-protein] dehydratase: S58_29980, S58_34620.
8. trans-Hex-2-enoyl-[acp] <=> Hexanoyl-[acp]. Hexanoyl-[acp] + NAD+ <=> trans-Hex-2-enoyl-[acp] + NADH + H+ (R04955, EC 1.3.1.9). Catalysed by enoyl-[acyl-carrier protein] reductase I: S58_00670, S58_53770. Alternatively: Hexanoyl-[acp] + NADP+ <=> trans-Hex-2-enoyl-[acp] + NADPH + H+ (R04956, EC 1.3.1.10). Catalysed by enoyl-[acyl-carrier protein] reductase I: S58_00670, S58_53770.
9. Hexanoyl-[acp] + Malonyl-[acyl-carrier protein] <=> 3-Oxooctanoyl-[acp]. Hexanoyl-[acp] + Malonyl-[acyl-carrier protein] <=> 3-Oxooctanoyl-[acp] + CO2 + Acyl-carrier protein (R04957, EC 2.3.1.179, 2.3.1.41). Catalysed by 3-oxoacyl-[acyl-carrier-protein] synthase I: S58_00680; 3-oxoacyl-[acyl-carrier-protein] synthase II: S58_29960, S58_29970, S58_41760.
10. 3-Oxooctanoyl-[acp] <=> (3R)-3-Hydroxyoctanoyl-[acyl-carrier protein]. (3R)-3-Hydroxyoctanoyl-[acyl-carrier protein] + NADP+ <=> 3-Oxooctanoyl-[acp] + NADPH + H+ (R04536, EC 1.1.1.100). Catalysed by 3-oxoacyl-[acyl-carrier protein] reductase: S58_11920, S58_17460, S58_21460, S58_36270, S58_41780, S58_44340, S58_64510, S58_65420.
11. (3R)-3-Hydroxyoctanoyl-[acyl-carrier protein] <=> trans-Oct-2-enoyl-[acp]. (3R)-3-Hydroxyoctanoyl-[acyl-carrier protein] <=> trans-Oct-2-enoyl-[acp] + H2O (R04537, EC 4.2.1.59). Catalysed by 3-hydroxyacyl-[acyl-carrier protein] dehydratase / trans-2-decenoyl-[acyl-carrier protein] isomerase: S58_00690, S58_52340; 3-hydroxyacyl-[acyl-carrier-protein] dehydratase: S58_29980, S58_34620.
12. trans-Oct-2-enoyl-[acp] <=> Octanoyl-[acp]. Octanoyl-[acp] + NAD+ <=> trans-Oct-2-enoyl-[acp] + NADH + H+ (R04958, EC 1.3.1.9). Catalysed by enoyl-[acyl-carrier protein] reductase I: S58_00670, S58_53770. Alternatively: Octanoyl-[acp] + NADP+ <=> trans-Oct-2-enoyl-[acp] + NADPH + H+ (R04959, EC 1.3.1.10). Catalysed by enoyl-[acyl-carrier protein] reductase I: S58_00670, S58_53770.
13. Octanoyl-[acp] + Malonyl-[acyl-carrier protein] <=> 3-Oxodecanoyl-[acp]. Octanoyl-[acp] + Malonyl-[acyl-carrier protein] <=> 3-Oxodecanoyl-[acp] + CO2 + Acyl-carrier protein (R04960, EC 2.3.1.179, 2.3.1.41). Catalysed by 3-oxoacyl-[acyl-carrier-protein] synthase I: S58_00680; 3-oxoacyl-[acyl-carrier-protein] synthase II: S58_29960, S58_29970, S58_41760.
14. 3-Oxodecanoyl-[acp] <=> (3R)-3-Hydroxydecanoyl-[acyl-carrier protein]. (3R)-3-Hydroxydecanoyl-[acyl-carrier protein] + NADP+ <=> 3-Oxodecanoyl-[acp] + NADPH (R04534, EC 1.1.1.100). Catalysed by 3-oxoacyl-[acyl-carrier protein] reductase: S58_11920, S58_17460, S58_21460, S58_36270, S58_41780, S58_44340, S58_64510, S58_65420.
15. (3R)-3-Hydroxydecanoyl-[acyl-carrier protein] <=> trans-Dec-2-enoyl-[acp]. (3R)-3-Hydroxydecanoyl-[acyl-carrier protein] <=> trans-Dec-2-enoyl-[acp] + H2O (R04535, EC 4.2.1.59). Catalysed by 3-hydroxyacyl-[acyl-carrier protein] dehydratase / trans-2-decenoyl-[acyl-carrier protein] isomerase: S58_00690, S58_52340; 3-hydroxyacyl-[acyl-carrier-protein] dehydratase: S58_29980, S58_34620.
16. trans-Dec-2-enoyl-[acp] <=> Decanoyl-[acp]. Decanoyl-[acp] + NAD+ <=> trans-Dec-2-enoyl-[acp] + NADH + H+ (R04961, EC 1.3.1.9). Catalysed by enoyl-[acyl-carrier protein] reductase I: S58_00670, S58_53770. Alternatively: Decanoyl-[acp] + NADP+ <=> trans-Dec-2-enoyl-[acp] + NADPH + H+ (R04962, EC 1.3.1.10). Catalysed by enoyl-[acyl-carrier protein] reductase I: S58_00670, S58_53770.
17. Decanoyl-[acp] + Malonyl-[acyl-carrier protein] <=> 3-Oxododecanoyl-[acp]. Decanoyl-[acp] + Malonyl-[acyl-carrier protein] <=> 3-Oxododecanoyl-[acp] + CO2 + Acyl-carrier protein (R04963, EC 2.3.1.179, 2.3.1.41). Catalysed by 3-oxoacyl-[acyl-carrier-protein] synthase I: S58_00680; 3-oxoacyl-[acyl-carrier-protein] synthase II: S58_29960, S58_29970, S58_41760.
18. 3-Oxododecanoyl-[acp] <=> (3R)-3-Hydroxydodecanoyl-[acyl-carrier protein]. (3R)-3-Hydroxydodecanoyl-[acyl-carrier protein] + NADP+ <=> 3-Oxododecanoyl-[acp] + NADPH + H+ (R04964, EC 1.1.1.100). Catalysed by 3-oxoacyl-[acyl-carrier protein] reductase: S58_11920, S58_17460, S58_21460, S58_36270, S58_41780, S58_44340, S58_64510, S58_65420.
19. (3R)-3-Hydroxydodecanoyl-[acyl-carrier protein] <=> trans-Dodec-2-enoyl-[acp]. (3R)-3-Hydroxydodecanoyl-[acyl-carrier protein] <=> trans-Dodec-2-enoyl-[acp] + H2O (R04965, EC 4.2.1.59). Catalysed by 3-hydroxyacyl-[acyl-carrier protein] dehydratase / trans-2-decenoyl-[acyl-carrier protein] isomerase: S58_00690, S58_52340; 3-hydroxyacyl-[acyl-carrier-protein] dehydratase: S58_29980, S58_34620.
20. trans-Dodec-2-enoyl-[acp] <=> Dodecanoyl-[acyl-carrier protein]. Dodecanoyl-[acyl-carrier protein] + NAD+ <=> trans-Dodec-2-enoyl-[acp] + NADH + H+ (R04724, EC 1.3.1.9). Catalysed by enoyl-[acyl-carrier protein] reductase I: S58_00670, S58_53770. Alternatively: Dodecanoyl-[acyl-carrier protein] + NADP+ <=> trans-Dodec-2-enoyl-[acp] + NADPH + H+ (R04725, EC 1.3.1.10). Catalysed by enoyl-[acyl-carrier protein] reductase I: S58_00670, S58_53770.
21. Dodecanoyl-[acyl-carrier protein] + Malonyl-[acyl-carrier protein] <=> 3-Oxotetradecanoyl-[acp]. Dodecanoyl-[acyl-carrier protein] + Malonyl-[acyl-carrier protein] <=> 3-Oxotetradecanoyl-[acp] + CO2 + Acyl-carrier protein (R04726, EC 2.3.1.179, 2.3.1.41). Catalysed by 3-oxoacyl-[acyl-carrier-protein] synthase I: S58_00680; 3-oxoacyl-[acyl-carrier-protein] synthase II: S58_29960, S58_29970, S58_41760.
22. 3-Oxotetradecanoyl-[acp] <=> (3R)-3-Hydroxytetradecanoyl-[acyl-carrier protein]. (3R)-3-Hydroxytetradecanoyl-[acyl-carrier protein] + NADP+ <=> 3-Oxotetradecanoyl-[acp] + NADPH + H+ (R04566, EC 1.1.1.100). Catalysed by 3-oxoacyl-[acyl-carrier protein] reductase: S58_11920, S58_17460, S58_21460, S58_36270, S58_41780, S58_44340, S58_64510, S58_65420.
23. (3R)-3-Hydroxytetradecanoyl-[acyl-carrier protein] <=> trans-Tetradec-2-enoyl-[acp]. (3R)-3-Hydroxytetradecanoyl-[acyl-carrier protein] <=> trans-Tetradec-2-enoyl-[acp] + H2O (R04568, EC 4.2.1.59). Catalysed by 3-hydroxyacyl-[acyl-carrier protein] dehydratase / trans-2-decenoyl-[acyl-carrier protein] isomerase: S58_00690, S58_52340; 3-hydroxyacyl-[acyl-carrier-protein] dehydratase: S58_29980, S58_34620.
24. trans-Tetradec-2-enoyl-[acp] <=> Tetradecanoyl-[acp]. Tetradecanoyl-[acp] + NAD+ <=> trans-Tetradec-2-enoyl-[acp] + NADH + H+ (R04966, EC 1.3.1.9). Catalysed by enoyl-[acyl-carrier protein] reductase I: S58_00670, S58_53770. Alternatively: Tetradecanoyl-[acp] + NADP+ <=> trans-Tetradec-2-enoyl-[acp] + NADPH + H+ (R04967, EC 1.3.1.10). Catalysed by enoyl-[acyl-carrier protein] reductase I: S58_00670, S58_53770.
25. Tetradecanoyl-[acp] + Malonyl-[acyl-carrier protein] <=> 3-Oxohexadecanoyl-[acp]. Tetradecanoyl-[acp] + Malonyl-[acyl-carrier protein] <=> 3-Oxohexadecanoyl-[acp] + CO2 + Acyl-carrier protein (R04968, EC 2.3.1.179, 2.3.1.41). Catalysed by 3-oxoacyl-[acyl-carrier-protein] synthase I: S58_00680; 3-oxoacyl-[acyl-carrier-protein] synthase II: S58_29960, S58_29970, S58_41760.
26. 3-Oxohexadecanoyl-[acp] <=> (3R)-3-Hydroxypalmitoyl-[acyl-carrier protein]. (3R)-3-Hydroxypalmitoyl-[acyl-carrier protein] + NADP+ <=> 3-Oxohexadecanoyl-[acp] + NADPH + H+ (R04543, EC 1.1.1.100). Catalysed by 3-oxoacyl-[acyl-carrier protein] reductase: S58_11920, S58_17460, S58_21460, S58_36270, S58_41780, S58_44340, S58_64510, S58_65420.
27. (3R)-3-Hydroxypalmitoyl-[acyl-carrier protein] <=> trans-Hexadec-2-enoyl-[acp]. (3R)-3-Hydroxypalmitoyl-[acyl-carrier protein] <=> trans-Hexadec-2-enoyl-[acp] + H2O (R04544, EC 4.2.1.59). Catalysed by 3-hydroxyacyl-[acyl-carrier protein] dehydratase / trans-2-decenoyl-[acyl-carrier protein] isomerase: S58_00690, S58_52340; 3-hydroxyacyl-[acyl-carrier-protein] dehydratase: S58_29980, S58_34620.
28. trans-Hexadec-2-enoyl-[acp] <=> Hexadecanoyl-[acp]. Hexadecanoyl-[acp] + NAD+ <=> trans-Hexadec-2-enoyl-[acp] + NADH + H+ (R04969, EC 1.3.1.9). Catalysed by enoyl-[acyl-carrier protein] reductase I: S58_00670, S58_53770. Alternatively: Hexadecanoyl-[acp] + NADP+ <=> trans-Hexadec-2-enoyl-[acp] + NADPH + H+ (R04970, EC 1.3.1.10). Catalysed by enoyl-[acyl-carrier protein] reductase I: S58_00670, S58_53770.

beta-Oxidation (module M00087, complete in this genome):
1. Palmitoyl-CoA <=> trans-Hexadec-2-enoyl-CoA. Palmitoyl-CoA + FAD <=> trans-Hexadec-2-enoyl-CoA + FADH2 (R01279, EC 1.3.8.7). Catalysed by acyl-CoA dehydrogenase: S58_05700, S58_05920, S58_15680, S58_21410, S58_44930, S58_45690, S58_50370, S58_69890, S58_72500.
2. trans-Hexadec-2-enoyl-CoA <=> (S)-3-Hydroxyhexadecanoyl-CoA. (S)-3-Hydroxyhexadecanoyl-CoA <=> trans-Hexadec-2-enoyl-CoA + H2O (R04738, EC 4.2.1.17). Catalysed by enoyl-CoA hydratase: S58_49540; 3-hydroxyacyl-CoA dehydrogenase / enoyl-CoA hydratase / 3-hydroxybutyryl-CoA epimerase: S58_07300, S58_21280.
3. (S)-3-Hydroxyhexadecanoyl-CoA <=> 3-Oxopalmitoyl-CoA. (S)-3-Hydroxyhexadecanoyl-CoA + NAD+ <=> 3-Oxopalmitoyl-CoA + NADH + H+ (R04737, EC 1.1.1.35). Catalysed by 3-hydroxyacyl-CoA dehydrogenase / enoyl-CoA hydratase / 3-hydroxybutyryl-CoA epimerase: S58_07300, S58_21280; 3-hydroxyacyl-CoA dehydrogenase: S58_66480.
4. 3-Oxopalmitoyl-CoA <=> Tetradecanoyl-CoA + Acetyl-CoA. Tetradecanoyl-CoA + Acetyl-CoA <=> CoA + 3-Oxopalmitoyl-CoA (R03991, EC 2.3.1.16). Catalysed by acetyl-CoA acyltransferase: S58_66460, S58_66950.
5. Tetradecanoyl-CoA <=> trans-Tetradec-2-enoyl-CoA. Tetradecanoyl-CoA + FAD <=> trans-Tetradec-2-enoyl-CoA + FADH2 (R03990, EC 1.3.8.7). Catalysed by acyl-CoA dehydrogenase: S58_05700, S58_05920, S58_15680, S58_21410, S58_44930, S58_45690, S58_50370, S58_69890, S58_72500.
6. trans-Tetradec-2-enoyl-CoA <=> (S)-3-Hydroxytetradecanoyl-CoA. (S)-3-Hydroxytetradecanoyl-CoA <=> trans-Tetradec-2-enoyl-CoA + H2O (R04740, EC 4.2.1.17). Catalysed by enoyl-CoA hydratase: S58_49540; 3-hydroxyacyl-CoA dehydrogenase / enoyl-CoA hydratase / 3-hydroxybutyryl-CoA epimerase: S58_07300, S58_21280.
7. (S)-3-Hydroxytetradecanoyl-CoA <=> 3-Oxotetradecanoyl-CoA. (S)-3-Hydroxytetradecanoyl-CoA + NAD+ <=> 3-Oxotetradecanoyl-CoA + NADH (R04739, EC 1.1.1.35). Catalysed by 3-hydroxyacyl-CoA dehydrogenase / enoyl-CoA hydratase / 3-hydroxybutyryl-CoA epimerase: S58_07300, S58_21280; 3-hydroxyacyl-CoA dehydrogenase: S58_66480.
8. 3-Oxotetradecanoyl-CoA <=> Lauroyl-CoA + Acetyl-CoA. Lauroyl-CoA + Acetyl-CoA <=> CoA + 3-Oxotetradecanoyl-CoA (R03858, EC 2.3.1.16). Catalysed by acetyl-CoA acyltransferase: S58_66460, S58_66950.
9. Lauroyl-CoA <=> 2-trans-Dodecenoyl-CoA. Lauroyl-CoA + FAD <=> 2-trans-Dodecenoyl-CoA + FADH2 (R03857, EC 1.3.8.7). Catalysed by acyl-CoA dehydrogenase: S58_05700, S58_05920, S58_15680, S58_21410, S58_44930, S58_45690, S58_50370, S58_69890, S58_72500.
10. 2-trans-Dodecenoyl-CoA <=> (S)-3-Hydroxydodecanoyl-CoA. (S)-3-Hydroxydodecanoyl-CoA <=> 2-trans-Dodecenoyl-CoA + H2O (R04170, EC 4.2.1.17). Catalysed by enoyl-CoA hydratase: S58_49540; 3-hydroxyacyl-CoA dehydrogenase / enoyl-CoA hydratase / 3-hydroxybutyryl-CoA epimerase: S58_07300, S58_21280.
11. (S)-3-Hydroxydodecanoyl-CoA <=> 3-Oxododecanoyl-CoA. (S)-3-Hydroxydodecanoyl-CoA + NAD+ <=> 3-Oxododecanoyl-CoA + NADH + H+ (R04741, EC 1.1.1.35). Catalysed by 3-hydroxyacyl-CoA dehydrogenase / enoyl-CoA hydratase / 3-hydroxybutyryl-CoA epimerase: S58_07300, S58_21280; 3-hydroxyacyl-CoA dehydrogenase: S58_66480.
12. 3-Oxododecanoyl-CoA <=> Decanoyl-CoA + Acetyl-CoA. Decanoyl-CoA + Acetyl-CoA <=> CoA + 3-Oxododecanoyl-CoA (R04742, EC 2.3.1.16). Catalysed by acetyl-CoA acyltransferase: S58_66460, S58_66950.
13. Decanoyl-CoA <=> trans-Dec-2-enoyl-CoA. Decanoyl-CoA + FAD <=> trans-Dec-2-enoyl-CoA + FADH2 (R04754, EC 1.3.8.7). Catalysed by acyl-CoA dehydrogenase: S58_05700, S58_05920, S58_15680, S58_21410, S58_44930, S58_45690, S58_50370, S58_69890, S58_72500.
14. trans-Dec-2-enoyl-CoA <=> (S)-Hydroxydecanoyl-CoA. (S)-Hydroxydecanoyl-CoA <=> trans-Dec-2-enoyl-CoA + H2O (R04744, EC 4.2.1.17). Catalysed by enoyl-CoA hydratase: S58_49540; 3-hydroxyacyl-CoA dehydrogenase / enoyl-CoA hydratase / 3-hydroxybutyryl-CoA epimerase: S58_07300, S58_21280.
15. (S)-Hydroxydecanoyl-CoA <=> 3-Oxodecanoyl-CoA. (S)-Hydroxydecanoyl-CoA + NAD+ <=> 3-Oxodecanoyl-CoA + NADH + H+ (R04743, EC 1.1.1.35). Catalysed by 3-hydroxyacyl-CoA dehydrogenase: S58_66480.
16. 3-Oxodecanoyl-CoA <=> Octanoyl-CoA + Acetyl-CoA. Octanoyl-CoA + Acetyl-CoA <=> CoA + 3-Oxodecanoyl-CoA (R03778, EC 2.3.1.16). Catalysed by acetyl-CoA acyltransferase: S58_66460, S58_66950.
17. Octanoyl-CoA <=> trans-Oct-2-enoyl-CoA. Octanoyl-CoA + FAD <=> trans-Oct-2-enoyl-CoA + FADH2 (R03777, EC 1.3.8.7). Catalysed by acyl-CoA dehydrogenase: S58_05700, S58_05920, S58_15680, S58_21410, S58_44930, S58_45690, S58_50370, S58_69890, S58_72500.
18. trans-Oct-2-enoyl-CoA <=> (S)-3-Hydroxyoctanoyl-CoA. (S)-3-Hydroxyoctanoyl-CoA <=> trans-Oct-2-enoyl-CoA + H2O (R04746, EC 4.2.1.17). Catalysed by enoyl-CoA hydratase: S58_49540; 3-hydroxyacyl-CoA dehydrogenase / enoyl-CoA hydratase / 3-hydroxybutyryl-CoA epimerase: S58_07300, S58_21280.
19. (S)-3-Hydroxyoctanoyl-CoA <=> 3-Oxooctanoyl-CoA. (S)-3-Hydroxyoctanoyl-CoA + NAD+ <=> 3-Oxooctanoyl-CoA + NADH + H+ (R04745, EC 1.1.1.35). Catalysed by 3-hydroxyacyl-CoA dehydrogenase / enoyl-CoA hydratase / 3-hydroxybutyryl-CoA epimerase: S58_07300, S58_21280; 3-hydroxyacyl-CoA dehydrogenase: S58_66480.
20. 3-Oxooctanoyl-CoA <=> Hexanoyl-CoA + Acetyl-CoA. Hexanoyl-CoA + Acetyl-CoA <=> CoA + 3-Oxooctanoyl-CoA (R04747, EC 2.3.1.16). Catalysed by acetyl-CoA acyltransferase: S58_66460, S58_66950.
21. Hexanoyl-CoA <=> trans-Hex-2-enoyl-CoA. Hexanoyl-CoA + FAD <=> trans-Hex-2-enoyl-CoA + FADH2 (R04751, EC 1.3.8.7). Catalysed by acyl-CoA dehydrogenase: S58_05700, S58_05920, S58_15680, S58_21410, S58_44930, S58_45690, S58_50370, S58_69890, S58_72500.
22. trans-Hex-2-enoyl-CoA <=> (S)-Hydroxyhexanoyl-CoA. (S)-Hydroxyhexanoyl-CoA <=> trans-Hex-2-enoyl-CoA + H2O (R04749, EC 4.2.1.17). Catalysed by enoyl-CoA hydratase: S58_49540; 3-hydroxyacyl-CoA dehydrogenase / enoyl-CoA hydratase / 3-hydroxybutyryl-CoA epimerase: S58_07300, S58_21280.
23. (S)-Hydroxyhexanoyl-CoA <=> 3-Oxohexanoyl-CoA. (S)-Hydroxyhexanoyl-CoA + NAD+ <=> 3-Oxohexanoyl-CoA + NADH + H+ (R04748, EC 1.1.1.35). Catalysed by 3-hydroxyacyl-CoA dehydrogenase / enoyl-CoA hydratase / 3-hydroxybutyryl-CoA epimerase: S58_07300, S58_21280; 3-hydroxyacyl-CoA dehydrogenase: S58_66480.
24. 3-Oxohexanoyl-CoA <=> Butanoyl-CoA + Acetyl-CoA. Acetyl-CoA + Butanoyl-CoA <=> CoA + 3-Oxohexanoyl-CoA (R01177, EC 2.3.1.16, 2.3.1.9). Catalysed by acetyl-CoA C-acetyltransferase: S58_07290, S58_14510, S58_21270, S58_21440, S58_30630, S58_44980, S58_50490, S58_52100, S58_66460, S58_66950, S58_70810.
25. Butanoyl-CoA <=> Crotonoyl-CoA. Butanoyl-CoA + FAD <=> FADH2 + Crotonoyl-CoA (R01175, EC 1.3.8.7). Catalysed by acyl-CoA dehydrogenase: S58_05700, S58_05920, S58_15680, S58_21410, S58_44930, S58_45690, S58_50370, S58_69890, S58_72500.
26. Crotonoyl-CoA <=> (S)-3-Hydroxybutanoyl-CoA. (S)-3-Hydroxybutanoyl-CoA <=> Crotonoyl-CoA + H2O (R03026, EC 4.2.1.150, 4.2.1.17). Catalysed by enoyl-CoA hydratase: S58_49540; short-chain-enoyl-CoA hydratase: S58_61580; 3-hydroxyacyl-CoA dehydrogenase / enoyl-CoA hydratase / 3-hydroxybutyryl-CoA epimerase: S58_07300, S58_21280.
27. (S)-3-Hydroxybutanoyl-CoA <=> Acetoacetyl-CoA. (S)-3-Hydroxybutanoyl-CoA + NAD+ <=> Acetoacetyl-CoA + NADH + H+ (R01975, EC 1.1.1.35). Catalysed by 3-hydroxyacyl-CoA dehydrogenase / enoyl-CoA hydratase / 3-hydroxybutyryl-CoA epimerase: S58_07300, S58_21280; 3-hydroxyacyl-CoA dehydrogenase: S58_66480.
28. Acetoacetyl-CoA <=> Acetyl-CoA. 2 Acetyl-CoA <=> CoA + Acetoacetyl-CoA (R00238, EC 2.3.1.16, 2.3.1.9). Catalysed by acetyl-CoA C-acetyltransferase: S58_07290, S58_14510, S58_21270, S58_21440, S58_30630, S58_44980, S58_50490, S58_52100, S58_66460, S58_66950, S58_70810.

Citrate cycle (TCA cycle, Krebs cycle) (module M00009, complete in this genome):
1. Acetyl-CoA + Oxaloacetate <=> Citrate. Citrate + CoA <=> Acetyl-CoA + H2O + Oxaloacetate (R00351, EC 2.3.3.1). Catalysed by citrate synthase: S58_34670, S58_70240, S58_70250.
2. Citrate <=> Isocitrate. Citrate <=> cis-Aconitate + H2O (R01325, EC 4.2.1.3). Catalysed by aconitate hydratase: S58_04010. Then: Isocitrate <=> cis-Aconitate + H2O (R01900, EC 4.2.1.3). Catalysed by aconitate hydratase: S58_04010. Alternatively: Citrate <=> Isocitrate (R01324, EC 4.2.1.3). Catalysed by aconitate hydratase: S58_04010.
3. Isocitrate <=> 2-Oxoglutarate. Isocitrate + NADP+ <=> Oxalosuccinate + NADPH + H+ (R01899, EC 1.1.1.42). Catalysed by isocitrate dehydrogenase: S58_48600. Then: Oxalosuccinate <=> 2-Oxoglutarate + CO2 (R00268, EC 1.1.1.42). Catalysed by isocitrate dehydrogenase: S58_48600. Alternatively: Isocitrate + NADP+ <=> 2-Oxoglutarate + CO2 + NADPH + H+ (R00267, EC 1.1.1.42). Catalysed by isocitrate dehydrogenase: S58_48600.
4. 2-Oxoglutarate + Enzyme N6-(lipoyl)lysine => [Dihydrolipoyllysine-residue succinyltransferase] S-succinyldihydrolipoyllysine. 2-Oxoglutarate + Thiamin diphosphate <=> 3-Carboxy-1-hydroxypropyl-ThPP + CO2 (R00621, EC 1.2.4.2). Catalysed by 2-oxoglutarate dehydrogenase E1 component: S58_04140. Then: 3-Carboxy-1-hydroxypropyl-ThPP + Enzyme N6-(lipoyl)lysine <=> [Dihydrolipoyllysine-residue succinyltransferase] S-succinyldihydrolipoyllysine + Thiamin diphosphate (R03316, EC 1.2.4.2). Catalysed by 2-oxoglutarate dehydrogenase E1 component: S58_04140. Alternatively: 2-Oxoglutarate + Enzyme N6-(lipoyl)lysine <=> [Dihydrolipoyllysine-residue succinyltransferase] S-succinyldihydrolipoyllysine + CO2 (R01700, EC 1.2.4.2). Catalysed by 2-oxoglutarate dehydrogenase E1 component: S58_04140.
5. [Dihydrolipoyllysine-residue succinyltransferase] S-succinyldihydrolipoyllysine => Succinyl-CoA + Enzyme N6-(dihydrolipoyl)lysine. Succinyl-CoA + Enzyme N6-(dihydrolipoyl)lysine <=> CoA + [Dihydrolipoyllysine-residue succinyltransferase] S-succinyldihydrolipoyllysine (R02570, EC 2.3.1.61). Catalysed by 2-oxoglutarate dehydrogenase E2 component (dihydrolipoamide succinyltransferase): S58_04150.
6. Enzyme N6-(dihydrolipoyl)lysine <=> Enzyme N6-(lipoyl)lysine. Enzyme N6-(dihydrolipoyl)lysine + NAD+ <=> Enzyme N6-(lipoyl)lysine + NADH + H+ (R07618, EC 1.8.1.4). Catalysed by dihydrolipoyl dehydrogenase: S58_04170, S58_35540, S58_52970.
  Alternative to steps 4-5: 2-Oxoglutarate <=> Succinyl-CoA. 2 Reduced ferredoxin + Succinyl-CoA + CO2 + 2 H+ <=> 2 Oxidized ferredoxin + 2-Oxoglutarate + CoA (R01197, EC 1.2.7.11, 1.2.7.3). Catalysed by 2-oxoglutarate/2-oxoacid ferredoxin oxidoreductase subunit alpha: S58_18180; 2-oxoglutarate/2-oxoacid ferredoxin oxidoreductase subunit beta: S58_18170.
7. Succinyl-CoA <=> Succinate. ATP + Succinate + CoA <=> ADP + Orthophosphate + Succinyl-CoA (R00405, EC 6.2.1.5). Catalysed by succinyl-CoA synthetase alpha subunit: S58_04130; succinyl-CoA synthetase beta subunit: S58_04120. Alternatively: Succinyl-CoA + Acetate <=> Acetyl-CoA + Succinate (R10343, EC 2.8.3.18). Catalysed by succinyl-CoA:acetate CoA-transferase: S58_49060.
8. Succinate <=> Fumarate. Quinone + Succinate <=> Hydroquinone + Fumarate (R02164, EC 1.3.5.1). Catalysed by succinate dehydrogenase flavoprotein subunit: S58_02460; succinate dehydrogenase iron-sulfur subunit: S58_02470; succinate dehydrogenase cytochrome b subunit: S58_02440; succinate dehydrogenase membrane anchor subunit: S58_02450.
9. Fumarate <=> (S)-Malate. (S)-Malate <=> Fumarate + H2O (R01082, EC 4.2.1.2). Catalysed by fumarate hydratase, class I: S58_26740; fumarate hydratase, class II: S58_20210, S58_55810.
10. (S)-Malate <=> Oxaloacetate. (S)-Malate + NAD+ <=> Oxaloacetate + NADH + H+ (R00342, EC 1.1.1.37). Catalysed by malate dehydrogenase: S58_04110.

Reductive pentose phosphate cycle (Calvin cycle) (module M00165, complete in this genome):
1. CO2 + D-Ribulose 1,5-bisphosphate <=> 3-Phospho-D-glycerate. D-Ribulose 1,5-bisphosphate + CO2 + H2O <=> 2 3-Phospho-D-glycerate (R00024, EC 4.1.1.39). Catalysed by ribulose-bisphosphate carboxylase large chain: S58_58790; ribulose-bisphosphate carboxylase small chain: S58_58780.
2. 3-Phospho-D-glycerate <=> 3-Phospho-D-glyceroyl phosphate. ATP + 3-Phospho-D-glycerate <=> ADP + 3-Phospho-D-glyceroyl phosphate (R01512, EC 2.7.2.3). Catalysed by phosphoglycerate kinase: S58_12290.
3. 3-Phospho-D-glyceroyl phosphate <=> D-Glyceraldehyde 3-phosphate. D-Glyceraldehyde 3-phosphate + Orthophosphate + NAD+ <=> 3-Phospho-D-glyceroyl phosphate + NADH + H+ (R01061, EC 1.2.1.12). Catalysed by glyceraldehyde 3-phosphate dehydrogenase (phosphorylating): S58_12310.
4. D-Glyceraldehyde 3-phosphate <=> Glycerone phosphate (R01015, EC 5.3.1.1). Catalysed by triosephosphate isomerase (TIM): S58_35270.
5. D-Glyceraldehyde 3-phosphate + Glycerone phosphate <=> D-Fructose 1,6-bisphosphate. D-Fructose 1,6-bisphosphate <=> Glycerone phosphate + D-Glyceraldehyde 3-phosphate (R01068, EC 4.1.2.13). Catalysed by fructose-bisphosphate aldolase, class I: S58_12260; fructose-bisphosphate aldolase, class II: S58_12270, S58_58800.
6. D-Fructose 1,6-bisphosphate <=> D-Fructose 6-phosphate. D-Fructose 1,6-bisphosphate + H2O <=> D-Fructose 6-phosphate + Orthophosphate (R00762, EC 3.1.3.11). Catalysed by fructose-1,6-bisphosphatase I: S58_58830; fructose-1,6-bisphosphatase II / sedoheptulose-1,7-bisphosphatase: S58_37300.
7. D-Fructose 6-phosphate + D-Glyceraldehyde 3-phosphate <=> D-Erythrose 4-phosphate + D-Xylulose 5-phosphate (R01067, EC 2.2.1.1). Catalysed by transketolase: S58_12330, S58_25160, S58_25170, S58_58810.
8. D-Erythrose 4-phosphate + Glycerone phosphate <=> Sedoheptulose 1,7-bisphosphate. Sedoheptulose 1,7-bisphosphate <=> Glycerone phosphate + D-Erythrose 4-phosphate (R01829, EC 4.1.2.13). Catalysed by fructose-bisphosphate aldolase, class I: S58_12260; fructose-bisphosphate aldolase, class II: S58_12270, S58_58800.
9. From the product of step 7: D-Erythrose 4-phosphate + D-Fructose 6-phosphate <=> Sedoheptulose 7-phosphate + D-Glyceraldehyde 3-phosphate. Sedoheptulose 7-phosphate + D-Glyceraldehyde 3-phosphate <=> D-Erythrose 4-phosphate + D-Fructose 6-phosphate (R08575, EC 2.2.1.2). Catalysed by transaldolase / glucose-6-phosphate isomerase: S58_18100.
10. From the product of step 8: Sedoheptulose 1,7-bisphosphate <=> Sedoheptulose 7-phosphate. Sedoheptulose 1,7-bisphosphate + H2O <=> Sedoheptulose 7-phosphate + Orthophosphate (R01845, EC 3.1.3.11, 3.1.3.37). Catalysed by fructose-1,6-bisphosphatase II / sedoheptulose-1,7-bisphosphatase: S58_37300.
11. Sedoheptulose 7-phosphate + D-Glyceraldehyde 3-phosphate <=> D-Ribose 5-phosphate + D-Xylulose 5-phosphate (R01641, EC 2.2.1.1). Catalysed by transketolase: S58_12330, S58_25160, S58_25170, S58_58810.
12. D-Ribose 5-phosphate <=> D-Ribulose 5-phosphate (R01056, EC 5.3.1.6). Catalysed by ribose 5-phosphate isomerase A: S58_29590.
13. From the product of step 11: D-Xylulose 5-phosphate <=> D-Ribulose 5-phosphate. D-Ribulose 5-phosphate <=> D-Xylulose 5-phosphate (R01529, EC 5.1.3.1). Catalysed by ribulose-phosphate 3-epimerase: S58_47670.
14. D-Ribulose 5-phosphate <=> D-Ribulose 1,5-bisphosphate. ATP + D-Ribulose 5-phosphate <=> ADP + D-Ribulose 1,5-bisphosphate (R01523, EC 2.7.1.19). Catalysed by phosphoribulokinase: S58_58820.

Tetrahydrofolate biosynthesis, GTP => THF (module M00126, complete in this genome):
1. GTP <=> Formamidopyrimidine nucleoside triphosphate. GTP + H2O <=> Formamidopyrimidine nucleoside triphosphate (R00428, EC 3.5.4.16). Catalysed by GTP cyclohydrolase IA: S58_46380, S58_49980.
2. Formamidopyrimidine nucleoside triphosphate <=> 2,5-Diaminopyrimidine nucleoside triphosphate. Formamidopyrimidine nucleoside triphosphate + H2O <=> 2,5-Diaminopyrimidine nucleoside triphosphate + Formate (R05046, EC 3.5.4.16). Catalysed by GTP cyclohydrolase IA: S58_46380, S58_49980.
3. 2,5-Diaminopyrimidine nucleoside triphosphate <=> 2,5-Diamino-6-(5'-triphosphoryl-3',4'-trihydroxy-2'-oxopentyl)-amino-4-oxopyrimidine (R05048, EC 3.5.4.16). Catalysed by GTP cyclohydrolase IA: S58_46380, S58_49980.
4. 2,5-Diamino-6-(5'-triphosphoryl-3',4'-trihydroxy-2'-oxopentyl)-amino-4-oxopyrimidine <=> 7,8-Dihydroneopterin 3'-triphosphate. 7,8-Dihydroneopterin 3'-triphosphate + H2O <=> 2,5-Diamino-6-(5'-triphosphoryl-3',4'-trihydroxy-2'-oxopentyl)-amino-4-oxopyrimidine (R04639, EC 3.5.4.16). Catalysed by GTP cyclohydrolase IA: S58_46380, S58_49980.
5. 7,8-Dihydroneopterin 3'-triphosphate <=> Dihydroneopterin phosphate. Reaction R04638. No gene is listed for this step.
6. Dihydroneopterin phosphate <=> 7,8-Dihydroneopterin. Reaction R04621. No gene is listed for this step.
  Alternative to steps 5-6: 7,8-Dihydroneopterin 3'-triphosphate <=> 7,8-Dihydroneopterin. 7,8-Dihydroneopterin 3'-triphosphate + 3 H2O <=> 7,8-Dihydroneopterin + 3 Orthophosphate (R04620, EC 3.1.3.1). Catalysed by alkaline phosphatase D: phoD (S58_02650).
7. 7,8-Dihydroneopterin <=> 6-(Hydroxymethyl)-7,8-dihydropterin. 7,8-Dihydroneopterin <=> Glycolaldehyde + 6-(Hydroxymethyl)-7,8-dihydropterin (R03504, EC 4.1.2.25). Catalysed by 7,8-dihydroneopterin aldolase/epimerase/oxygenase: S58_49310.
8. 6-(Hydroxymethyl)-7,8-dihydropterin <=> 6-Hydroxymethyl-7,8-dihydropterin diphosphate. ATP + 6-(Hydroxymethyl)-7,8-dihydropterin <=> AMP + 6-Hydroxymethyl-7,8-dihydropterin diphosphate (R03503, EC 2.7.6.3). Catalysed by 2-amino-4-hydroxy-6-hydroxymethyldihydropteridine diphosphokinase: S58_49320.
9. From the product of step 7: 6-(Hydroxymethyl)-7,8-dihydropterin <=> Dihydropteroate. 6-(Hydroxymethyl)-7,8-dihydropterin + 4-Aminobenzoate <=> Dihydropteroate + H2O (R03066, EC 2.5.1.15). Catalysed by dihydropteroate synthase: S58_49300.
10. From the product of step 8: 6-Hydroxymethyl-7,8-dihydropterin diphosphate <=> Dihydropteroate. 6-Hydroxymethyl-7,8-dihydropterin diphosphate + 4-Aminobenzoate <=> Diphosphate + Dihydropteroate (R03067, EC 2.5.1.15). Catalysed by dihydropteroate synthase: S58_49300.
11. Dihydropteroate <=> Dihydrofolate. ATP + Dihydropteroate + L-Glutamate <=> ADP + Orthophosphate + Dihydrofolate (R02237, EC 6.3.2.12, 6.3.2.17). Catalysed by dihydrofolate synthase / folylpolyglutamate synthase: S58_00950.
12. Dihydrofolate <=> Tetrahydrofolate. Tetrahydrofolate + NAD+ <=> Dihydrofolate + NADH + H+ (R00936, EC 1.5.1.3). Catalysed by dihydrofolate reductase: S58_20290. Alternatively: Tetrahydrofolate + NADP+ <=> Dihydrofolate + NADPH + H+ (R00939, EC 1.5.1.3). Catalysed by dihydrofolate reductase: S58_20290.

Pentose phosphate pathway (Pentose phosphate cycle) (module M00004, complete in this genome):
1. beta-D-Glucose 6-phosphate <=> D-Glucono-1,5-lactone 6-phosphate. beta-D-Glucose 6-phosphate + NADP+ <=> D-Glucono-1,5-lactone 6-phosphate + NADPH + H+ (R02736, EC 1.1.1.363, 1.1.1.49). Catalysed by glucose-6-phosphate 1-dehydrogenase: S58_18080. Alternatively: beta-D-Glucose 6-phosphate + NAD+ <=> D-Glucono-1,5-lactone 6-phosphate + NADH + H+ (R10907, EC 1.1.1.363). Catalysed by glucose-6-phosphate 1-dehydrogenase: S58_18080.
2. D-Glucono-1,5-lactone 6-phosphate <=> 6-Phospho-D-gluconate. D-Glucono-1,5-lactone 6-phosphate + H2O <=> 6-Phospho-D-gluconate (R02035, EC 3.1.1.31). Catalysed by 6-phosphogluconolactonase: S58_18070; 6-phosphogluconolactonase: S58_18280.
